Cofactors RiboflavinMetabolism in an organism or community that the file does not name
Subsystem of iTH366_modified_tewari (Nexia23/Plasmodium_abs_FBA), a genome-scale metabolic model of an organism or community that the file does not name. It holds 5 reactions and 3 genes.

- 2 H2O + Thiamine-diphosphate -> H + 2 Phosphate + Thiamin in the cyto. acid phosphatase (EC 3.1.3.2), encoded by PFI0880c.
- H2O + Thiamin-monophosphate -> Phosphate + Thiamin in the cyto. acid phosphatase (EC 3.1.3.2), encoded by PFI0880c.
- FMN + H2O -> Phosphate + Riboflavin in the cyto. acid phosphatase, encoded by PFI0880c.
- ATP + Riboflavin -> ADP + FMN + H in the cyto. riboflavin kinase (EC 2.7.1.26), encoded by MAL13P1_292.
- ATP + FMN + H -> Flavin-adenine-dinucleotide-oxidized + Diphosphate in the cyto. FAD synthetase (EC 2.7.7.2), encoded by (MAL13P1_292) or (PF10_0147).